Path2Models BMID000000142284: Reactions with no subsystem (part 6 of 8)
Organism: Streptomyces cattleya (strain ATCC 35852 / DSM 46488 / JCM 4925 / NBRC 14057 / NRRL 8057)
1010 reactions and 844 genes.

629. RXN3O-5293
   a stearoyl-[acp] + NADP(+) <=> a trans-octadec-2-enoyl-[acp] + NADPH + H(+)  (intracellular)

630. MNXR23934_i, EC 1.3.1.9
   H(+) + NADH(2-) + a trans-octadec-2-enoyl-[acp] <=> a stearoyl-[acp] + NAD(+)  (intracellular)

631. MNXR63775_i, EC 3.1.2.14
   H2O + a stearoyl-[acp] <=> H(+) + stearate + holo-[acyl-carrier protein]  (intracellular)

632. MNXR64030_i, EC 2.3.1.179
   a cis,cis-delta3,15-C34:2-[acp] + a malonyl-[acp] <=> a cis,cis-delta5,17-3-oxo-C36:2-[acp] + CO(2) + holo-[acyl-carrier protein]  (intracellular)
   Genes: MetaCyc_GJCM_137_MONOMER or MetaCyc_GJCM_1493_MONOMER

633. MNXR64058_i, EC 1.1.1.100
   H(+) + a cis,cis-delta5,17-3-oxo-C36:2-[acp] + NADPH <=> a cis,cis-delta5,17-3-hydroxyC36:2[acp] + NADP(+)  (intracellular)
   Genes: MetaCyc_GJCM_6919_MONOMER or MetaCyc_GJCM_684_MONOMER or MetaCyc_GJCM_1008_MONOMER or MetaCyc_GJCM_1388_MONOMER or MetaCyc_GJCM_3613_MONOMER or MetaCyc_GJCM_5131_MONOMER or MetaCyc_GJCM_5238_MONOMER

634. MNXR20331_i, EC 1.3.1.10
   H(+) + a trans-2-enoyl-[acyl-carrier protein] + NADPH <=> NADP(+) + a 2,3,4-saturated fatty acyl-[acp]  (intracellular)

635. MNXR20330_i, EC 1.3.1.9
   H(+) + NADH(2-) + a trans-2-enoyl-[acyl-carrier protein] <=> a 2,3,4-saturated fatty acyl-[acp] + NAD(+)  (intracellular)

636. alkene,NADH:oxygen oxidoreductase, EC 1.14.13.69
   H2O + (S)-1,2-epoxypropane + NAD(+) <=> H(+) + NADH(2-) + propene + dioxygen  (intracellular)
   KEGG R05730

637. alkene,NADH:oxygen oxidoreductase, EC 1.14.13.69
   H2O + (R)-1,2-epoxypropane + NAD(+) <=> H(+) + NADH(2-) + propene + dioxygen  (intracellular)
   KEGG R05729

638. MNXR9877_i, EC 3.6.1.18, 3.6.1.22, 3.6.1.9
   2 H(+) + AMP + NMNH <=> NADH(2-) + H2O  (intracellular)
   Genes: MetaCyc_GJCM_4082_MONOMER

639. MNXR61473_i, EC 1.8.1.4
   H(+) + NADH(2-) + a [lipoyl-carrier protein] N6-lipoyl-L-lysine <=> a [lipoyl-carrier protein] N6-dihydrolipoyl-L-lysine + NAD(+)  (intracellular)
   Genes: MetaCyc_GJCM_117_MONOMER or MetaCyc_GJCM_1299_MONOMER

640. MNXR22917_i, EC 1.8.1.4
   H(+) + NADH(2-) + a [2-oxoglutarate dehydrogenase E2 protein] N6-lipoyl-L-lysine <=> a [2-oxoglutarate dehydrogenase E2 protein] N6-dihydrolipoyl-L-lysine + NAD(+)  (intracellular)

641. MNXR22918_i, EC 1.8.1.4
   H(+) + NADH(2-) + an [apo BCAA dehydrogenase E2 protein] N6-lipoyl-L-lysine <=> an [apo BCAA dehydrogenase E2 protein] N6-dihydrolipoyl-L-lysine + NAD(+)  (intracellular)

642. 2-(2-(R)-Hydroxypropylthio)ethanesulfonate dehydrogenase, EC 1.1.1.268
   H(+) + NADH(2-) + 2-oxopropyl-CoM(1-) <=> (R)-2-hydroxypropyl-CoM(1-) + NAD(+)  (intracellular)
   Genes: MetaCyc_GJCM_6162_MONOMER
   KEGG R05689

643. (R)-2-hydroxypropyl-CoM:2-mercaptoethanesulfonate lyase (epoxyalkane-ring-forming), EC 4.4.1.23
   (R)-1,2-epoxypropane + coenzyme M <=> (R)-2-hydroxypropyl-CoM(1-)  (intracellular)
   KEGG R05761

644. Dihydrolipoamide:NAD+ oxidoreductase, EC 1.8.1.4
   H(+) + NADH(2-) + lipoamide <=> (R)-dihydrolipoamide + NAD(+)  (intracellular)
   Genes: MetaCyc_GJCM_117_MONOMER or MetaCyc_GJCM_1299_MONOMER
   KEGG R01698

645. MNXR62107_i, EC 1.8.1.-
   H2O + NAD(+) + a primary alcohol <=> H(+) + NADH(2-) + alkyl hydroperoxide  (intracellular)
   Genes: MetaCyc_GJCM_6354_MONOMER or MetaCyc_GJCM_2766_MONOMER or MetaCyc_GJCM_3758_MONOMER or MetaCyc_GJCM_3931_MONOMER or MetaCyc_GJCM_3932_MONOMER

646. MNXR63926_i, EC 1.11.1.15
   thioredoxin + alkyl hydroperoxide <=> thioredoxin disulfide + H2O + a primary alcohol  (intracellular)
   Genes: MetaCyc_GJCM_6846_MONOMER or MetaCyc_GJCM_1478_MONOMER

647. Glycerophosphodiester glycerophosphohydrolase, EC 3.1.4.46
   H2O + glycerol 1-phosphodiester <=> H(+) + sn-glycerol 3-phosphate(2-) + a primary alcohol  (intracellular)
   Genes: MetaCyc_GJCM_825_MONOMER or MetaCyc_GJCM_3024_MONOMER
   KEGG R00857

648. phosphate-monoester phosphohydrolase, EC 3.1.3.1, 3.1.3.2
   a primary alcohol + phosphate <=> phosphate monoester (0) + H2O  (intracellular)
   Genes: MetaCyc_GJCM_1338_MONOMER or MetaCyc_GJCM_1502_MONOMER
   KEGG R00626

649. MNXR61450_i, EC 1.11.1.15
   [protein]-disulfide + H2O + a primary alcohol <=> alkyl hydroperoxide + 2 peptidyl-cysteine  (intracellular)
   Genes: MetaCyc_GJCM_1478_MONOMER

650. alkane,reduced-flavoprotein:oxygen oxidoreductase (RH-hydroxylating), EC 1.14.14.1
   H2O + an oxidized flavoprotein + a primary alcohol <=> a reduced flavoprotein + A + dioxygen  (intracellular)
   Genes: MetaCyc_GJCM_6045_MONOMER or MetaCyc_GJCM_6348_MONOMER or MetaCyc_GJCM_6561_MONOMER or MetaCyc_GJCM_6572_MONOMER or MetaCyc_GJCM_6679_MONOMER or MetaCyc_GJCM_7170_MONOMER or MetaCyc_GJCM_7238_MONOMER or MetaCyc_GJCM_3237_MONOMER or MetaCyc_GJCM_3238_MONOMER or MetaCyc_GJCM_3288_MONOMER or MetaCyc_GJCM_5068_MONOMER or MetaCyc_GJCM_5654_MONOMER or MetaCyc_GJCM_5678_MONOMER
   KEGG R04122

651. MNXR61712_i, EC 3.2.1.52
   an N-acetyl-β-D-hexosaminide + H2O <=> an N-acetyl-β-D-hexosamine + A  (intracellular)
   Genes: MetaCyc_GJCM_4540_MONOMER or MetaCyc_GJCM_5084_MONOMER

652. MNXR61702_i, EC 3.2.1.24
   A + alpha-D-mannose <=> H2O + alpha-D-mannoside  (intracellular)
   Genes: MetaCyc_GJCM_6889_MONOMER or MetaCyc_GJCM_6892_MONOMER or MetaCyc_GJCM_5546_MONOMER

653. R09996
   dioxygen + dinitrogen <=> 2 nitric oxide  (intracellular)
   KEGG R09996

654. MNXR19333_i, EC 1.13.12.16
   nitroethane + dioxygen <=> nitrite + acetaldehyde + MNXM9214_i  (intracellular)
   Genes: MetaCyc_GJCM_6294_MONOMER or MetaCyc_GJCM_468_MONOMER or MetaCyc_GJCM_5721_MONOMER

655. MNXR63891_i, EC 4.1.2.5
   2-amino-3-hydroxybutanoic acid <=> glycine + acetaldehyde  (intracellular)
   Genes: MetaCyc_GJCM_3786_MONOMER or MetaCyc_GJCM_4222_MONOMER or MetaCyc_GJCM_4338_MONOMER

656. pyruvate carboxy-lyase (acetaldehyde-forming), EC 4.1.1.1, 4.1.1.7, 4.1.1.72, 4.1.1.74, 4.1.1.82
   H(+) + pyruvate <=> CO(2) + acetaldehyde  (intracellular)
   Genes: MetaCyc_GJCM_5395_MONOMER
   KEGG R00224

657. MNXR1047_i, EC 1.11.1.6
   2 H2O + acetaldehyde <=> hydrogen peroxide + ethanol  (intracellular)
   Genes: MetaCyc_GJCM_6297_MONOMER or MetaCyc_GJCM_270_MONOMER

658. MNXR64090_i, EC 2.3.1.179
   a cis,cis-delta15,33-C52:2-[acp] + a malonyl-[acp] <=> a cis,cis-delta17,35-3-oxo-C54:2-[acp] + CO(2) + holo-[acyl-carrier protein]  (intracellular)
   Genes: MetaCyc_GJCM_137_MONOMER or MetaCyc_GJCM_1493_MONOMER

659. MNXR64025_i, EC 1.1.1.100
   H(+) + a cis,cis-delta17,35-3-oxo-C54:2-[acp] + NADPH <=> a cis,cis-delta17,35-3-hydroxyC54:2-[acp] + NADP(+)  (intracellular)
   Genes: MetaCyc_GJCM_6919_MONOMER or MetaCyc_GJCM_684_MONOMER or MetaCyc_GJCM_1008_MONOMER or MetaCyc_GJCM_1388_MONOMER or MetaCyc_GJCM_3613_MONOMER or MetaCyc_GJCM_5131_MONOMER or MetaCyc_GJCM_5238_MONOMER

660. S-(hydroxymethyl)glutathione:NADP+ oxidoreductase, EC 1.1.1.284
   H(+) + NADPH + S-formylglutathionate(1-) <=> S-(hydroxymethyl)glutathione(1-) + NADP(+)  (intracellular)
   Genes: MetaCyc_GJCM_293_MONOMER
   KEGG R07140

661. MNXR22623_i, EC 1.14.13.124
   2 H(+) + 2 dioxygen + 2 NADPH + L-phenylalanine <=> CO(2) + 3 H2O + N-benzylformamide + 2 NADP(+)  (intracellular)

662. MNXR21898_i
   H(+) + N,N-dihydroxy-L-phenylalaninate <=> CO(2) + H2O + N-benzylformamide  (intracellular)

663. MNXR21897_i
   N-benzylformamide <=> (Z)-phenylacetaldoxime  (intracellular)

664. MNXR63068_i
   H(+) + 2 H2O + (Z)-phenylacetaldoxime <=> NH4(+) + hydrogen peroxide + phenylacetaldehyde  (intracellular)

665. R07641, EC 6.3.4.16, 6.3.5.5
   2 H(+) + carbamoyl phosphate(2-) + 2 ADP + phosphate <=> NH4(+) + 2 ATP + bicarbonate  (intracellular)
   KEGG R07641

666. Cyanate aminohydrolase, EC 4.2.1.104
   H(+) + 2 CO(2) + NH4(+) <=> 3 H(+) + isocyanic acid + bicarbonate  (intracellular)
   Genes: MetaCyc_GJCM_174_MONOMER
   KEGG R10079

667. RXN-14033
   alpha-aminobutyric acid + H2O <=> 2-oxobutanoate + NH4(+) + 2 H(+)  (intracellular)
   Genes: MetaCyc_GJCM_3197_MONOMER or MetaCyc_GJCM_3869_MONOMER

668. MNXR5580_i, EC 4.4.1.1
   NH4(+) + 2-oxobutanoate <=> L-homoserine zwitterion  (intracellular)
   Genes: MetaCyc_GJCM_3197_MONOMER or MetaCyc_GJCM_3869_MONOMER

669. RXN-14049
   L-homoserine zwitterion <=> H(+) + 2-aminobut-2-enoate: C4H6NO2 + H2O  (intracellular)
   Genes: MetaCyc_GJCM_3197_MONOMER or MetaCyc_GJCM_3869_MONOMER

670. RXN-14048
   L-cystathionine dizwitterion <=> H(+) + 2-aminobut-2-enoate: C4H6NO2 + L-cysteine zwitterion  (intracellular)
   Genes: MetaCyc_GJCM_3197_MONOMER or MetaCyc_GJCM_3869_MONOMER

671. MNXR21031_i
   (5-hydroxyindol-3-yl)acetaldehyde + L-cysteine zwitterion <=> 5-hydroxyindole thiazolidine carboxylate + H2O  (intracellular)

672. MNXR62633_i, EC 2.8.1.7
   H(+) + L-cysteine zwitterion + a sulfur acceptor <=> L-alanine zwitterion + S-sulfanyl-[acceptor]  (intracellular)
   Genes: MetaCyc_GJCM_1076_MONOMER or MetaCyc_GJCM_4350_MONOMER

673. MNXR21059_i
   2 H2O + N-acetyl-demethylphophinothricin tripeptide <=> 2 L-alanine zwitterion + N-acetyl demethylphosphinothricin  (intracellular)
   Genes: MetaCyc_GJCM_6500_MONOMER

674. MNXR20243_i, EC 2.5.1.-
   O-phosphonato-L-homoserine(2-) + L-cysteine zwitterion <=> L-cystathionine dizwitterion + phosphate  (intracellular)
   Genes: MetaCyc_GJCM_815_MONOMER

675. MNXR37072_i, EC 4.4.1.-
   H2O + cystine zwitterion <=> NH4(+) + pyruvate + 3-disulfanyl-L-alanine zwitterion  (intracellular)
   Genes: MetaCyc_GJCM_3197_MONOMER or MetaCyc_GJCM_3869_MONOMER

676. D-alanine:oxygen oxidoreductase (deaminating), EC 1.4.3.19, 1.4.3.3
   NH4(+) + hydrogen peroxide + pyruvate <=> D-alanine zwitterion + H2O + dioxygen  (intracellular)
   Genes: MetaCyc_GJCM_1224_MONOMER
   KEGG R05861

677. MNXR21182_i
   4 H2O + 2 a peptidoglycan dimer (mycobacteria) <=> H(+) + a peptidoglycan with D,D cross-links (mycobacteria) + 4 D-alanine zwitterion + ω, mono-trans,octa-cis-decaprenyl diphosphate  (intracellular)

678. MNXR21372_i, EC 2.4.1.-
   H(+) + ω, mono-trans,octa-cis-decaprenyl diphosphate + a peptidoglycan dimer (mycobacteria) <=> 2 N-acetylglucosamine--N-acetylmuramyl-(pentapeptide) pyrophosphoryl-decaprenol  (intracellular)

679. MNXR62270_i, EC 2.4.1.227
   H(+) + N-acetylglucosamine--N-acetylmuramyl-(pentapeptide) pyrophosphoryl-decaprenol + UDP <=> N-acetylmuramoyl-pentapeptide-diphospho-decaprenol + UDP-N-acetyl-alpha-D-glucosamine(2-)  (intracellular)
   Genes: MetaCyc_GJCM_1195_MONOMER

680. MNXR62269_i, EC 2.7.8.-
   UDP-N-acetylmuramoyl-L-alanyl-D-glutamyl-6-carboxy-L-lysyl-D-alanyl-D-alanine + trans,octacis-decaprenyl phosphate <=> N-acetylmuramoyl-pentapeptide-diphospho-decaprenol + UMP(2-)  (intracellular)
   Genes: MetaCyc_GJCM_1198_MONOMER

681. RXN-14025
   UMP(2-) + H2O <=> uridine + phosphate  (intracellular)

682. UDP-N-acetyl-D-glucosamine:undecaprenyl-phosphate N-acetyl-D-glucosamine phosphotransferase, EC 2.7.8.33
   UDP-N-acetyl-alpha-D-glucosamine(2-) + ditrans,octacis-undecaprenyl phosphate <=> N-acetyl-D-glucosaminyldiphospho-ditrans,octacis-undecaprenol + UMP(2-)  (intracellular)
   Genes: MetaCyc_GJCM_4223_MONOMER
   KEGG R08856

683. MNXR37391_i, EC 2.7.8.13
   ditrans,octacis-undecaprenyl phosphate + UDP-N-acetylmuramoyl-L-alanyl-γ-D-glutamyl-L-lysyl-D-alanine <=> N-acetylmuramoyl-L-alanyl-γ-D-glutamyl-L-lysyl- D-alanyl-diphosphoundecaprenol + UMP(2-)  (intracellular)
   Genes: MetaCyc_GJCM_1198_MONOMER

684. MNXR62354_i, EC 2.4.1.227
   H(+) + N-acetylmuramoyl-L-alanyl-D-glutamyl-L-lysyl-D-alanine-diphosphoundecaprenyl-N-acetylglucosamine + UDP <=> N-acetylmuramoyl-L-alanyl-γ-D-glutamyl-L-lysyl- D-alanyl-diphosphoundecaprenol + UDP-N-acetyl-alpha-D-glucosamine(2-)  (intracellular)

685. MNXR61584_i, EC 2.4.1.56
   UDP + a N-acetyl-D-glucosaminyl-lipopolysaccharide <=> a lipopolysaccharide + UDP-N-acetyl-alpha-D-glucosamine(2-)  (intracellular)
   Genes: MetaCyc_GJCM_2922_MONOMER

686. MNXR61538_i, EC 2.4.1.150
   H(+) + UDP + N-acetyl-β-D-glucosaminyl-1,6-β-D-galactosyl-1,4-N-acetyl-D-glucosaminyl-[glycoprotein] <=> UDP-N-acetyl-alpha-D-glucosamine(2-) + β-D-galactosyl-1,4-N-acetyl-β-D-glucosaminyl-[glycoprotein]  (intracellular)
   Genes: MetaCyc_GJCM_319_MONOMER

687. MNXR36198_i, EC 2.7.8.13
   UDP-N-acetylmuramoyl-L-alanyl-gamma-D-glutamyl-L-lysyl-D-alanyl-D-alanine(3-) + ditrans,octacis-undecaprenyl phosphate <=> undecaprenyldiphosphonato-N-acetylmuramoyl-L-alanyl-D-gamma-glutamyl-L-lysyl-D-alanyl-D-alanine + UMP(2-)  (intracellular)
   Genes: MetaCyc_GJCM_1198_MONOMER

688. MNXR21181_i
   4 H2O + 2 a peptidoglycan dimer (mycobacteria) <=> H(+) + a peptidoglycan with L,D cross-links (mycobacteria) + 4 D-alanine zwitterion + ω, mono-trans,octa-cis-decaprenyl diphosphate  (intracellular)

689. MNXR62356_i, EC 3.4.16.-
   H(+) + a peptidoglycan tetramer with L,D cross-links (L-lys-D-Asn-L-Lys) + 4 D-alanine zwitterion + Undecaprenyl diphosphate <=> 2 a peptidoglycan dimer (tetrapeptide) + 3 H2O  (intracellular)

690. UDP-N-acetylmuramoyl-L-alanyl-D-glutamyl-6-carboxy-L-lysyl-D-alanyl-D-alanine carboxypeptidase, EC 3.4.17.8
   D-alanine zwitterion + UDP-N-acetylmuramoyl-L-alanyl-D-glutamyl-meso-2,6-diaminoheptanedioate-D-alanine(4-) <=> UDP-N-acetylmuramoyl-L-alanyl-D-glutamyl-6-carboxy-L-lysyl-D-alanyl-D-alanine + H2O  (intracellular)
   Genes: MetaCyc_GJCM_5952_MONOMER or MetaCyc_GJCM_6637_MONOMER or MetaCyc_GJCM_6847_MONOMER or MetaCyc_GJCM_7118_MONOMER or MetaCyc_GJCM_113_MONOMER or MetaCyc_GJCM_2345_MONOMER or MetaCyc_GJCM_3790_MONOMER
   KEGG R08850

691. MNXR62348_i, EC 3.4.16.4
   a peptidoglycan dimer (meso-diaminopimelate containing) + 2 H2O <=> a peptidoglycan with D,D cross-links (meso-diaminopimelate containing) + 2 D-alanine zwitterion + Undecaprenyl diphosphate  (intracellular)
   Genes: MetaCyc_GJCM_5952_MONOMER or MetaCyc_GJCM_6637_MONOMER or MetaCyc_GJCM_6847_MONOMER or MetaCyc_GJCM_7118_MONOMER or MetaCyc_GJCM_113_MONOMER or MetaCyc_GJCM_2345_MONOMER or MetaCyc_GJCM_3790_MONOMER

692. MNXR62358_i, EC 3.4.16.4
   H(+) + a peptidoglycan with D,D cross-link (E. faecium) + 4 D-alanine zwitterion + Undecaprenyl diphosphate <=> 2 a peptidoglycan dimer (E. faeciums) + 3 H2O  (intracellular)
   Genes: MetaCyc_GJCM_5952_MONOMER or MetaCyc_GJCM_6637_MONOMER or MetaCyc_GJCM_6847_MONOMER or MetaCyc_GJCM_7118_MONOMER or MetaCyc_GJCM_113_MONOMER or MetaCyc_GJCM_2345_MONOMER or MetaCyc_GJCM_3790_MONOMER

693. MNXR62278_i, EC 3.4.16.4
   H(+) + a peptidoglycan with D,D cross-link (S. aureus) + 4 D-alanine zwitterion + Undecaprenyl diphosphate <=> 2 a peptidoglycan dimer (S. aureus) + 3 H2O  (intracellular)
   Genes: MetaCyc_GJCM_5952_MONOMER or MetaCyc_GJCM_6637_MONOMER or MetaCyc_GJCM_6847_MONOMER or MetaCyc_GJCM_7118_MONOMER or MetaCyc_GJCM_113_MONOMER or MetaCyc_GJCM_2345_MONOMER or MetaCyc_GJCM_3790_MONOMER

694. MNXR35070_i, EC 3.4.17.14
   D-alanine zwitterion + UDP-N-acetylmuramoyl-L-alanyl-γ-D-glutamyl-L-lysyl-D-alanine <=> UDP-N-acetylmuramoyl-L-alanyl-gamma-D-glutamyl-L-lysyl-D-alanyl-D-alanine(3-) + H2O  (intracellular)
   Genes: MetaCyc_GJCM_5952_MONOMER or MetaCyc_GJCM_6637_MONOMER or MetaCyc_GJCM_6847_MONOMER or MetaCyc_GJCM_7118_MONOMER or MetaCyc_GJCM_113_MONOMER or MetaCyc_GJCM_2345_MONOMER or MetaCyc_GJCM_3790_MONOMER

695. MNXR26369_i, EC 6.3.2.10
   H(+) + UDP-N-acetylmuramoyl-L-alanyl-gamma-D-glutamyl-L-lysyl-D-alanyl-D-alanine(3-) + ADP + phosphate <=> ATP + D-alanyl-D-alanine + UDP-N-acetylmuramoyl-L-alanyl-D-gamma-glutamyl-L-lysine(3-)  (intracellular)
   Genes: MetaCyc_GJCM_1199_MONOMER

696. MNXR19851_i, EC 3.4.16.4
   D-alanine zwitterion + a N-acetylglucosamine--N-acetylmuramyl-(tetrapeptide) pyrophosphoryl-undecaprenol <=> a lipid II + H2O  (intracellular)
   Genes: MetaCyc_GJCM_5952_MONOMER or MetaCyc_GJCM_6637_MONOMER or MetaCyc_GJCM_6847_MONOMER or MetaCyc_GJCM_7118_MONOMER or MetaCyc_GJCM_113_MONOMER or MetaCyc_GJCM_2345_MONOMER or MetaCyc_GJCM_3790_MONOMER

697. MNXR61525_i, EC 2.4.1.129
   undecaprenyldiphosphonato-N-acetyl-(N-acetylglucosaminyl)muramoyl-L-alanyl-gamma-D-glutamyl-L-lysyl-D-alanyl-D-alanine + peptidoglycan <=> peptidoglycan + Undecaprenyl diphosphate  (intracellular)

698. MNXR61699_i, EC 3.2.1.17
   H2O + peptidoglycan <=> N-acetyl-D-glucosamine + a peptidoglycan with cleaved N-acetyl-glucosamine  (intracellular)
   Genes: MetaCyc_GJCM_4165_MONOMER

699. MNXR62645_i, EC 3.2.1.52
   H2O + beta-D-GlcpNAc-(1->4)-beta-D-GlcpNAc-(1->4)-beta-D-GlcpNAc <=> N-acetyl-D-glucosamine + N,N'-diacetylchitobiose  (intracellular)
   Genes: MetaCyc_GJCM_4540_MONOMER or MetaCyc_GJCM_5084_MONOMER

700. MNXR37580_i, EC 3.2.1.-
   H2O + chitin <=> N,N'-diacetylchitobiose  (intracellular)
   Genes: MetaCyc_GJCM_6884_MONOMER or MetaCyc_GJCM_5688_MONOMER

701. MNXR62643_i, EC 3.2.1.14
   H2O + chitodextrin <=> N,N'-diacetylchitobiose  (intracellular)
   Genes: MetaCyc_GJCM_6884_MONOMER or MetaCyc_GJCM_5688_MONOMER

702. MNXR62582_i, EC 3.2.1.-
   H2O + chitodextrin <=> N,N'-diacetylchitobiose + chitodextrin  (intracellular)
   Genes: MetaCyc_GJCM_3907_MONOMER

703. MNXR62644_i, EC 3.2.1.14
   H2O + chitodextrin <=> beta-D-GlcpNAc-(1->4)-beta-D-GlcpNAc-(1->4)-beta-D-GlcpNAc  (intracellular)
   Genes: MetaCyc_GJCM_6884_MONOMER or MetaCyc_GJCM_5688_MONOMER

704. MNXR61689_i, EC 3.2.1.14
   H2O + chitin <=> chitodextrin  (intracellular)
   Genes: MetaCyc_GJCM_6150_MONOMER or MetaCyc_GJCM_6884_MONOMER or MetaCyc_GJCM_5688_MONOMER

705. MNXR61806_i, EC 3.4.24.32, 3.5.1.28
   H2O + peptidoglycan <=> N-acetylmuramate + a peptide  (intracellular)
   Genes: MetaCyc_GJCM_5956_MONOMER

706. MNXR61809_i, EC 3.4.24.57
   H2O + a O-sialoglycoprotein <=> a peptide  (intracellular)
   Genes: MetaCyc_GJCM_7132_MONOMER

707. MNXR61807_i, EC 3.4.24.-, 3.4.24.55, 3.4.24.76, 3.4.24.77
   H2O + protein polypeptide chain <=> a peptide  (intracellular)
   Genes: MetaCyc_GJCM_6163_MONOMER or MetaCyc_GJCM_1157_MONOMER or MetaCyc_GJCM_1292_MONOMER or MetaCyc_GJCM_2865_MONOMER or MetaCyc_GJCM_4039_MONOMER or MetaCyc_GJCM_4653_MONOMER or MetaCyc_GJCM_4654_MONOMER

708. MNXR61783_i, EC 3.4.21.83, 3.4.24.16, 3.4.24.70
   oligopeptide <=> a peptide  (intracellular)
   Genes: MetaCyc_GJCM_6163_MONOMER or MetaCyc_GJCM_1157_MONOMER or MetaCyc_GJCM_1292_MONOMER or MetaCyc_GJCM_2865_MONOMER or MetaCyc_GJCM_4039_MONOMER or MetaCyc_GJCM_4653_MONOMER or MetaCyc_GJCM_4654_MONOMER

709. MNXR61786_i, EC 3.4.21.89
   H2O + a peptide with a leader sequence <=> a leader sequence + a peptide  (intracellular)
   Genes: MetaCyc_GJCM_7184_MONOMER or MetaCyc_GJCM_4143_MONOMER or MetaCyc_GJCM_4479_MONOMER or MetaCyc_GJCM_4480_MONOMER or MetaCyc_GJCM_4481_MONOMER or MetaCyc_GJCM_4482_MONOMER

710. MNXR61747_i, EC 3.4.11.5
   L-proline + a peptide <=> a L-prolyl peptide + H2O  (intracellular)
   Genes: MetaCyc_GJCM_4633_MONOMER or MetaCyc_GJCM_5692_MONOMER

711. MNXR61856_i, EC 3.4.19.1
   2 H(+) + an N-acylated amino acid + a peptide <=> an N-acylated peptide + H2O  (intracellular)
   Genes: MetaCyc_GJCM_7504_MONOMER or MetaCyc_GJCM_687_MONOMER

712. MNXR61753_i, EC 3.4.14.10, 3.4.14.9
   H2O + polypeptide <=> a peptide + tripeptide  (intracellular)
   Genes: MetaCyc_GJCM_335_MONOMER

713. MNXR61767_i, EC 3.4.19.3, 3.4.19.6
   H2O + a 5-oxoprolyl-peptide <=> a peptide + 5-oxo-L-prolinate  (intracellular)
   Genes: MetaCyc_GJCM_209_MONOMER

714. MNXR61744_i, EC 3.4.11.18
   H2O + a protein with N-terminal methionine <=> L-methionine zwitterion + a peptide  (intracellular)
   Genes: MetaCyc_GJCM_5949_MONOMER or MetaCyc_GJCM_1352_MONOMER or MetaCyc_GJCM_3646_MONOMER

715. S-adenosyl-L-methionine:chloride adenosyltransferase, EC 2.5.1.94
   5'-chloro-5'-deoxyadenosine + L-methionine zwitterion <=> S-adenosyl-L-methionine + Cl(-)  (intracellular)
   KEGG R09639

716. MNXR23773_i, EC 2.1.1.163
   H(+) + menaquinol-10 + S-adenosyl-L-homocysteine <=> S-adenosyl-L-methionine + demethylmenaquinol-10  (intracellular)
   Genes: MetaCyc_GJCM_6660_MONOMER

717. MNXR63732_i, EC 2.5.1.74
   H(+) + diphosphate(3-) + CO(2) + demethylmenaquinol-10 <=> H(+) + all-trans-decaprenyl diphosphate + 1,4-dihydroxy-2-naphthoate  (intracellular)

718. MNXR63708_i, EC 2.5.1.74
   H(+) + all-trans-Heptaprenyl diphosphate + 1,4-dihydroxy-2-naphthoate <=> diphosphate(3-) + CO(2) + demethylmenaquinol-7  (intracellular)

719. MNXR62488_i, EC 2.1.1.163
   H(+) + menaquinol-7 + S-adenosyl-L-homocysteine <=> S-adenosyl-L-methionine + demethylmenaquinol-7  (intracellular)
   Genes: MetaCyc_GJCM_6660_MONOMER

720. MNXR23702_i, EC 2.1.1.163
   H(+) + menaquinol-9 + S-adenosyl-L-homocysteine <=> S-adenosyl-L-methionine + demethylmenaquinol-9  (intracellular)
   Genes: MetaCyc_GJCM_6660_MONOMER

721. MNXR23774_i, EC 2.1.1.163
   H(+) + menaquinol-11 + S-adenosyl-L-homocysteine <=> S-adenosyl-L-methionine + demethylmenaquinol-11  (intracellular)
   Genes: MetaCyc_GJCM_6660_MONOMER

722. MNXR63733_i, EC 2.5.1.74
   H(+) + diphosphate(3-) + CO(2) + demethylmenaquinol-11 <=> H(+) + all-trans-undecaprenyl diphosphate(3-) + 1,4-dihydroxy-2-naphthoate  (intracellular)

723. MNXR23778_i, EC 2.1.1.163
   H(+) + menaquinol-13 + S-adenosyl-L-homocysteine <=> S-adenosyl-L-methionine + demethylmenaquinol-13  (intracellular)
   Genes: MetaCyc_GJCM_6660_MONOMER

724. MNXR23775_i, EC 2.1.1.163
   H(+) + menaquinol-12 + S-adenosyl-L-homocysteine <=> S-adenosyl-L-methionine + demethylmenaquinol-12  (intracellular)
   Genes: MetaCyc_GJCM_6660_MONOMER

725. MNXR23690_i, EC 2.1.1.163
   H(+) + menaquinone-7 + S-adenosyl-L-homocysteine <=> demethylmenaquinone-7 + S-adenosyl-L-methionine  (intracellular)

726. MNXR23710_i, EC 2.1.1.163
   H(+) + S-adenosyl-L-homocysteine + menaquinol-6 <=> S-adenosyl-L-methionine + demethylmenaquinol-6  (intracellular)
   Genes: MetaCyc_GJCM_6660_MONOMER

727. MNXR57540_i, EC 2.1.1.228
   H(+) + S-adenosyl-L-homocysteine + N1-methylguanine37 in tRNA <=> guanine37 in tRNA + S-adenosyl-L-methionine  (intracellular)
   Genes: MetaCyc_GJCM_4477_MONOMER

728. MNXR1632_i, EC 2.1.1.64
   H(+) + S-adenosyl-L-homocysteine + ubiquinol-8 <=> S-adenosyl-L-methionine + 3-demethylubiquinol-8  (intracellular)
   Genes: MetaCyc_GJCM_5813_MONOMER

729. S-adenosyl-L-methionine:fluoride adenosyltransferase, EC 2.5.1.63
   5'-deoxy-5'-fluoroadenosine + L-methionine zwitterion <=> S-adenosyl-L-methionine + fluoride  (intracellular)
   Genes: MetaCyc_GJCM_4200_MONOMER
   KEGG R09637

730. Diisopropyl-fluorophosphate fluorohydrolase, EC 3.1.8.2
   H2O + diisopropyl fluorophosphate <=> 2 H(+) + diisopropyl phosphate(1-) + fluoride  (intracellular)
   Genes: MetaCyc_GJCM_5920_MONOMER
   KEGG R01533

731. MNXR19361_i, EC 2.1.1.77
   H(+) + S-adenosyl-L-homocysteine + a protein L-β-isoaspartate α-methyl ester <=> S-adenosyl-L-methionine + a [protein]-L-β-isoaspartate  (intracellular)
   Genes: MetaCyc_GJCM_6058_MONOMER or MetaCyc_GJCM_93_MONOMER or MetaCyc_GJCM_531_MONOMER or MetaCyc_GJCM_532_MONOMER

732. RXN-13826
   precorrin-7: C44H52N4O14 + S-adenosyl-L-methionine <=> precorrin-8X(7-) + S-adenosyl-L-homocysteine + 2 H(+)  (intracellular)
   Genes: MetaCyc_GJCM_5101_MONOMER or MetaCyc_GJCM_5311_MONOMER

733. RXN-13824
   precorrin-6B + S-adenosyl-L-methionine <=> precorrin-7: C44H52N4O14 + S-adenosyl-L-homocysteine + CO(2) + 3 H(+)  (intracellular)
   Genes: MetaCyc_GJCM_5101_MONOMER or MetaCyc_GJCM_5311_MONOMER

734. MNXR49698_i, EC 2.1.1.-
   S-adenosyl-L-homocysteine + a methylated methyl acceptor <=> S-adenosyl-L-methionine + a demethylated methyl acceptor  (intracellular)

735. MNXR64081_i, EC 2.3.1.179
   a cis,cis-delta3,21-C40:2-[acp] + a malonyl-[acp] <=> a cis,cis-delta5,23-3-oxo-C42:2-[acp] + CO(2) + holo-[acyl-carrier protein]  (intracellular)
   Genes: MetaCyc_GJCM_137_MONOMER or MetaCyc_GJCM_1493_MONOMER

736. MNXR64024_i, EC 1.1.1.100
   H(+) + a cis,cis-delta5,23-3-oxo-C42:2-[acp] + NADPH <=> a cis,cis-delta5,23-3-hydroxyC42:2-[acp] + NADP(+)  (intracellular)
   Genes: MetaCyc_GJCM_6919_MONOMER or MetaCyc_GJCM_684_MONOMER or MetaCyc_GJCM_1008_MONOMER or MetaCyc_GJCM_1388_MONOMER or MetaCyc_GJCM_3613_MONOMER or MetaCyc_GJCM_5131_MONOMER or MetaCyc_GJCM_5238_MONOMER

737. MNXR13501_i, EC 1.1.1.-, 1.1.1.1, 1.1.1.90
   H(+) + phenylacetaldehyde + NADPH <=> 2-phenylethanol + NADP(+)  (intracellular)

738. MNXR61626_i, EC 1.1.1.157
   H(+) + NADPH + acetoacetyl-CoA <=> (S)-3-hydroxybutanoyl-CoA(4-) + NADP(+)  (intracellular)
   Genes: MetaCyc_GJCM_6181_MONOMER or MetaCyc_GJCM_7199_MONOMER or MetaCyc_GJCM_3084_MONOMER or MetaCyc_GJCM_4238_MONOMER or MetaCyc_GJCM_5254_MONOMER

739. MNXR62429_i, EC 1.1.1.35
   H(+) + NADH(2-) + acetoacetyl-CoA <=> (S)-3-hydroxybutanoyl-CoA(4-) + NAD(+)  (intracellular)
   Genes: MetaCyc_GJCM_6624_MONOMER or MetaCyc_GJCM_4899_MONOMER

740. (S)-3-methyl-2-oxopentanoate:NAD+ 2-oxidoreductase (CoA-methylbutanoylating), EC 1.2.1.-, 1.2.1.25
   CoA + (S)-3-methyl-2-oxovalerate + NAD(+) <=> NADH(2-) + CO(2) + 2-methylbutanoyl-CoA  (intracellular)
   KEGG R03171

741. MNXR64070_i, EC 2.3.1.179
   a cis,cis-delta11,23-3-oxo-C42:2-[acp] + CO(2) + holo-[acyl-carrier protein] <=> a cis,cis-delta9,21-C40:2-[acp] + a malonyl-[acp]  (intracellular)
   Genes: MetaCyc_GJCM_137_MONOMER or MetaCyc_GJCM_1493_MONOMER

742. MNXR64016_i, EC 2.3.1.179
   a cis,cis-delta13,31-C50:2-[acp] + a malonyl-[acp] <=> a cis,cis-delta15,33-3-oxo-C52:2-[acp] + CO(2) + holo-[acyl-carrier protein]  (intracellular)
   Genes: MetaCyc_GJCM_137_MONOMER or MetaCyc_GJCM_1493_MONOMER

743. MNXR64017_i, EC 1.1.1.100
   H(+) + a cis,cis-delta15,33-3-oxo-C52:2-[acp] + NADPH <=> a cis,cis-delta15,33-3-hydroxy C52:2-[acp] + NADP(+)  (intracellular)
   Genes: MetaCyc_GJCM_6919_MONOMER or MetaCyc_GJCM_684_MONOMER or MetaCyc_GJCM_1008_MONOMER or MetaCyc_GJCM_1388_MONOMER or MetaCyc_GJCM_3613_MONOMER or MetaCyc_GJCM_5131_MONOMER or MetaCyc_GJCM_5238_MONOMER

744. MNXR63284_i, EC 1.1.1.36
   H(+) + NADPH + acetoacetyl-CoA <=> (R)-3-hydroxybutanoyl-CoA(4-) + NADP(+)  (intracellular)
   Genes: MetaCyc_GJCM_6181_MONOMER or MetaCyc_GJCM_7199_MONOMER or MetaCyc_GJCM_3084_MONOMER or MetaCyc_GJCM_4238_MONOMER or MetaCyc_GJCM_5254_MONOMER

745. MNXR64075_i, EC 1.1.1.100
   H(+) + a cis,cis-delta11,23-3-oxo-C42:2-[acp] + NADPH <=> a cis,cis-delta11,23-3-hydroxyC42:2-[acp] + NADP(+)  (intracellular)
   Genes: MetaCyc_GJCM_6919_MONOMER or MetaCyc_GJCM_684_MONOMER or MetaCyc_GJCM_1008_MONOMER or MetaCyc_GJCM_1388_MONOMER or MetaCyc_GJCM_3613_MONOMER or MetaCyc_GJCM_5131_MONOMER or MetaCyc_GJCM_5238_MONOMER

746. MNXR24442_i, EC 1.1.1.100
   NADPH + a 3-oxo-behenoyl-[acp] <=> NADP(+) + a (R)-3-hydroxybehenoyl-[acp]  (intracellular)
   Genes: MetaCyc_GJCM_6919_MONOMER or MetaCyc_GJCM_684_MONOMER or MetaCyc_GJCM_1008_MONOMER or MetaCyc_GJCM_1388_MONOMER or MetaCyc_GJCM_3613_MONOMER or MetaCyc_GJCM_5131_MONOMER or MetaCyc_GJCM_5238_MONOMER

747. MNXR24505_i, EC 4.2.1.-
   H2O + a trans-docos-2-enoyl-[acp] <=> a (R)-3-hydroxybehenoyl-[acp]  (intracellular)

748. MNXR64011_i, EC 1.1.1.100
   H(+) + a cis,cis-delta13,31-3-oxo-C50:2-[acp] + NADPH <=> a cis,cis-delta13,31-3-hydroxy C50:2-[acp] + NADP(+)  (intracellular)
   Genes: MetaCyc_GJCM_6919_MONOMER or MetaCyc_GJCM_684_MONOMER or MetaCyc_GJCM_1008_MONOMER or MetaCyc_GJCM_1388_MONOMER or MetaCyc_GJCM_3613_MONOMER or MetaCyc_GJCM_5131_MONOMER or MetaCyc_GJCM_5238_MONOMER

749. MNXR64052_i, EC 1.1.1.100
   H(+) + a cis-delta7-3-oxo-C26:1-[acp] + NADPH <=> a cis-delta7-3-hydroxyC26:1-[acp] + NADP(+)  (intracellular)
   Genes: MetaCyc_GJCM_6919_MONOMER or MetaCyc_GJCM_684_MONOMER or MetaCyc_GJCM_1008_MONOMER or MetaCyc_GJCM_1388_MONOMER or MetaCyc_GJCM_3613_MONOMER or MetaCyc_GJCM_5131_MONOMER or MetaCyc_GJCM_5238_MONOMER